Histidine metabolism in Lactobacillus sp. UMNPBX8
Subsystem of Lactobacillus sp. UMNPBX8 (Tjmoutinho/Lactobacillus), a genome-scale metabolic model of Lactobacillus sp. UMNPBX8. It holds 4 reactions and 4 genes.
The model file names no subsystems; reactions are grouped by the subsystem or pathway that their identifiers have in BiGG, VMH, KEGG or MetaCyc, so a group may be only a fragment of its pathway.

1. beta-Alanyl-N(pai)-methyl-L-histidine hydrolase, EC 3.4.13.20, 3.4.13.5
   H2O + Anserine <=> beta-Alanine + 1-Methylhistidine  (cytosol)
   Genes: 2042039_._3_._peg_._826

2. N-Formyl-L-aspartate amidohydrolase, EC 3.5.1.15, 3.5.1.8
   H2O + N-Formyl-L-aspartate <=> L-Aspartate + Formate  (cytosol)
   Genes: 2042039_._3_._peg_._1145

3. L-histidine carboxy-lyase (histamine-forming), EC 4.1.1.22, 4.1.1.28
   H+ + L-Histidine <=> CO2 + Histamine  (cytosol)
   Genes: 2042039_._3_._peg_._1507

4. 5-Formiminotetrahydrofolate:L-glutamate N-formiminotransferase, EC 2.1.2.5
   L-Glutamate + 5-Formiminotetrahydrofolate <=> Tetrahydrofolate + N-Formimino-L-glutamate  (cytosol)
   Genes: 2042039_._3_._peg_._1868

Genes: 2042039_._3_._peg_._826, 2042039_._3_._peg_._1145, 2042039_._3_._peg_._1507, 2042039_._3_._peg_._1868